2016_01_18_meoh_models (marichards/methanococcus): Arginine Biosynthesis
Organism: an organism or community that the file does not name
9 reactions and 8 genes.

reaction | equation | compartment | EC | gene rule | PMID
rxn01637[c0]: N2-Acetyl-L-ornithine:2-oxoglutarate aminotransferase | 2-Oxoglutarate + N-Acetylornithine <=> L-Glutamate + 2-Acetamido-5-oxopentanoate | cytosol | 2.6.1.11 | mmp1101 | -
rxn00192[c0]: Acetyl-CoA:L-glutamate N-acetyltransferase | Acetyl-CoA + L-Glutamate => H+ + CoA + N-Acetyl-L-glutamate | cytosol | 2.3.1.1 | mmp0897 | -
rxn01636[c0]: N2-Acetyl-L-ornithine:L-glutamate N-acetyltransferase | L-Glutamate + N-Acetylornithine <=> N-Acetyl-L-glutamate + Ornithine | cytosol | 2.3.1.35 | mmp0897 | -
rxn01019[c0]: Carbamoyl-phosphate:L-ornithine carbamoyltransferase | Carbamoylphosphate + Ornithine => 2 H+ + Phosphate + Citrulline | cytosol | 2.1.3.3 | mmp0553 | -
rxn01434[c0]: L-Citrulline:L-aspartate ligase (AMP-forming) | ATP + L-Aspartate + Citrulline <=> L-Argininosuccinate + PPi + AMP | cytosol | 6.3.4.5 | mmp0073 | -
rxn00802[c0]: N-(L-Argininosuccinate) arginie-lyase | L-Argininosuccinate <=> Fumarate + L-Arginine | cytosol | 4.3.2.1 | mmp0013 | -
rxn00469[c0]: N2-Acetyl-L-ornithine amidohydrolase | H2O + N-Acetylornithine <=> Acetate + Ornithine | cytosol | 3.5.1.14, 3.5.1.16 | mmp1398 | -
rxn01917[c0]: ATP:N-acetyl-L-glutamate 5-phosphotransferase | H+ + ATP + N-Acetyl-L-glutamate <=> ADP + n-acetylglutamyl-phosphate | cytosol | 2.7.2.8 | mmp0063 | -
rxn02465[c0]: N-Acetyl-L-glutamate-5-semialdehyde:NADP+ 5-oxidoreductase | NADPH + n-acetylglutamyl-phosphate => NADP + Phosphate + 2-Acetamido-5-oxopentanoate | cytosol | 1.2.1.38 | mmp0116 | -